FATTY ACID METABOLISM in an organism or community that the file does not name (part 6 of 8)
Subsystem of R_reduced_model_CF_ZeLa_P4_Bio145 (LewisLabUCSD/iCHO3K), a genome-scale metabolic model of an organism or community that the file does not name. It holds 1477 reactions and 136 genes.

- h2o + tridecanoyl-acp => tridecanoic acid + acyl carrier protein in the cytosol. Oleoyl-[Acyl-Carrier-Protein] Hydrolase, encoded by Olah or Fasn.
- H+ + malonyl-[acyl-carrier protein] + tridecanoyl-acp => co2 + acyl carrier protein + 3-oxopentadecanoyl-acp in the cytosol. Fatty-Acid Synthase, encoded by Fasn.
- H+ + NADPH + 3-oxopentadecanoyl-acp => NADP+ + 3-hydroxypentadecanoyl-acp in the cytosol. Fatty-Acid Synthase, encoded by Fasn.
- 3-hydroxypentadecanoyl-acp => h2o + (2e)-pentadecenoyl-acp in the cytosol. Fatty-Acid Synthase, encoded by Fasn.
- H+ + NADPH + (2e)-pentadecenoyl-acp => NADP+ + pentadecanoyl-acp in the cytosol. Fatty-Acid Synthase, encoded by Fasn.
- h2o + pentadecanoyl-acp => pentadecanoate c150 c15h29o2 + acyl carrier protein in the cytosol. Oleoyl-[Acyl-Carrier-Protein] Hydrolase, encoded by Olah or Fasn.
- atp c10h12n5o13p3 + CoA + pentadecanoate c150 c15h29o2 => amp c10h12n5o7p + diphosphate + pentadecanoyl coenzyme a in the cytosol. fatty-acid--CoA ligase, encoded by Acsl3.
- h2o + pentadecanoyl coenzyme a => H+ + CoA + pentadecanoate c150 c15h29o2 in the cytosol. Palmitoyl Coenzyme A Hydrolase, encoded by LOC100753222 or LOC100753824 or Acot7 or Baat or LOC100756541 or Them5 or Them4 or LOC100772859 or LOC100773433 or LOC118238884.
- H+ + malonyl-[acyl-carrier protein] + pentadecanoyl-acp => co2 + acyl carrier protein + 3-oxoheptadecanoyl-acp in the cytosol. Fatty-Acid Synthase, encoded by Fasn.
- H+ + NADPH + 3-oxoheptadecanoyl-acp => NADP+ + 3-hydroxyheptadecanoyl-acp in the cytosol. Fatty-Acid Synthase, encoded by Fasn.
- 3-hydroxyheptadecanoyl-acp => h2o + (2e)-heptadecenoyl-acp in the cytosol. Fatty-Acid Synthase, encoded by Fasn.
- H+ + NADPH + (2e)-heptadecenoyl-acp => NADP+ + heptadecanoyl-acp in the cytosol. Fatty-Acid Synthase, encoded by Fasn.
- h2o + heptadecanoyl-acp => heptadecanoate c170 c17h33o2 + acyl carrier protein in the cytosol. Oleoyl-[Acyl-Carrier-Protein] Hydrolase, encoded by Olah or Fasn.
- atp c10h12n5o13p3 + CoA + heptadecanoate c170 c17h33o2 => amp c10h12n5o7p + diphosphate + heptadecanoyl coa in the cytosol. fatty-acid--CoA ligase, encoded by Acsl1 or Acsl3 or Acsbg1 or Acsl4 or Acsl6 or LOC100772169 or Acsbg2 or Acsl5 or LOC100773414 or Slc27a3.
- h2o + heptadecanoyl coa => H+ + CoA + heptadecanoate c170 c17h33o2 in the cytosol. Palmitoyl Coenzyme A Hydrolase, encoded by LOC100753222 or LOC100753824 or Acot7 or Baat or LOC100756541 or Them5 or Them4 or LOC100772859 or LOC100773433 or LOC118238884.
- H+ + malonyl coa c24h33n7o19p3s + heptadecanoyl coa => co2 + CoA + 3-oxononadecanoyl coenzyme a in the cytosol. Very-Long-Chain 3-Oxoacyl Coenzyme A Synthase, encoded by Elovl5 or Elovl1 or Elovl4 or Elovl3 or Elovl7 or LOC100763438 or Elovl2.
- H+ + NADPH + 3-oxononadecanoyl coenzyme a => NADP+ + 3-hydroxynonadecanoyl coenzyme a in the cytosol. Very-Long-Chain 3-Oxoacyl Coenzyme A Reductase, encoded by Hsd17b12.
- 3-hydroxynonadecanoyl coenzyme a => h2o + (2e)-nonadecenoyl coenzyme a in the cytosol. Very-Long-Chain (3R)-3-Hydroxyacyl Coenzyme A Dehydratase, encoded by Hacd3 or Higd2a or Hacd1 or Hacd4 or Hacd2.
- H+ + NADPH + (2e)-nonadecenoyl coenzyme a => NADP+ + nonadecanoyl coenzyme a in the cytosol. Very-Long-Chain Enoyl Coenzyme A Reductase, encoded by Tecr or Tecrl.
- H+ + NADPH + 3-oxopentanoyl-acp => NADP+ + 3-hydroxypentanoyl-acp in the cytosol. Fatty-Acid Synthase, encoded by Fasn.
- 3-hydroxypentanoyl-acp => h2o + (2e)-pentenoyl-acp in the cytosol. Fatty-Acid Synthase, encoded by Fasn.
- H+ + NADPH + (2e)-pentenoyl-acp => NADP+ + pentanoyl-acp in the cytosol. Fatty-Acid Synthase, encoded by Fasn.
- H+ + NADPH + acetoacetyl-acp => NADP+ + (r)-3-hydroxybutanoyl-[acyl-carrier protein] in the cytosol. 3-oxoacyl-[acyl-carrier-protein] reductase (n-C4:0) (EC 1.1.1.100), encoded by Fasn.
- (r)-3-hydroxybutanoyl-[acyl-carrier protein] => h2o + but-2-enoyl-[acyl-carrier protein] in the cytosol. (3R)-3-Hydroxybutanoyl-[Acyl-Carrier-Protein] Hydro-Lyase Fatty Acid Biosynthesis (EC 4.2.1.58), encoded by Fasn.
- H+ + NADPH + but-2-enoyl-[acyl-carrier protein] => NADP+ + butyryl-acp (n-c4:0acp) in the cytosol. enoyl-[acyl-carrier-protein] reductase (NADPH) (n-C4:0) (EC 2.3.1.86), encoded by Fasn.
- h2o + butyryl-acp (n-c4:0acp) => H+ + butyrate (n-c4:0) + acyl carrier protein in the cytosol. fatty-acyl-ACP hydrolase, encoded by Olah.
- 9 H+ + 6 NADPH + 3 malonyl coa c24h33n7o19p3s + acetyl-acp => 3 h2o + 3 co2 + 6 NADP+ + 3 CoA + octanoyl-acp in the cytosol. fatty acid biosynthesis (n-C8:0ACP), lumped reaction, encoded by Fasn.
- 9 H+ + 6 NADPH + acetyl-coa + 3 malonyl coa c24h33n7o19p3s => 3 h2o + 3 co2 + 6 NADP+ + 3 CoA + octenoyl coenzyme a in the cytosol. Fatty Acyl Coenzyme A Synthase (N-C8:0CoA), Lumped Reaction (EC 2.3.1.86), encoded by Fasn.
- H+ + malonyl coa c24h33n7o19p3s + cis,cis-11,14-eicosadienoyl-coa => co2 + CoA + 3-oxodocasa-cis,cis-13,16-dienoyl coenzyme a in the cytosol. Very-Long-Chain 3-Oxoacyl Coenzyme A Synthase, encoded by Elovl5 or Elovl1 or Elovl4 or Elovl3 or Elovl7 or LOC100763438 or Elovl2.
- H+ + NADPH + 3-oxodocasa-cis,cis-13,16-dienoyl coenzyme a => NADP+ + (3s)-hydroxy-docasa-cis,cis-13,16-dienoyl coenzyme a in the cytosol. Very-Long-Chain 3-Oxoacyl Coenzyme A Reductase, encoded by Hsd17b12.
- (3s)-hydroxy-docasa-cis,cis-13,16-dienoyl coenzyme a => h2o + trans,cis,cis-2,13,16-docasatrienoyl coenzyme a in the cytosol. Very-Long-Chain (3R)-3-Hydroxyacyl Coenzyme A Dehydratase, encoded by Hacd3 or Higd2a or Hacd1 or Hacd4 or Hacd2.
- H+ + NADPH + trans,cis,cis-2,13,16-docasatrienoyl coenzyme a => NADP+ + 13z,16z-docosadienoyl coenzyme a in the cytosol. Very-Long-Chain Enoyl Coenzyme A Reductase, encoded by Tecr or Tecrl.
- atp c10h12n5o13p3 + CoA + 13z,16z-docosadienoic acid <=> amp c10h12n5o7p + diphosphate + 13z,16z-docosadienoyl coenzyme a in the cytosol. Long-Chain-Fatty-Acid Coenzyme A Ligase, encoded by Acsl4 or Acsbg1 or Acsl3 or Acsbg2 or Slc27a2 or Acsl1 or Acsl6 or Acsl5.
- h2o + 13z,16z-docosadienoyl coenzyme a => H+ + CoA + 13z,16z-docosadienoic acid in the cytosol. Palmitoyl Coenzyme A Hydrolase, encoded by LOC100753222 or LOC100753824 or Acot7 or Baat or LOC100756541 or Them5 or Them4 or LOC100772859 or LOC100773433 or LOC118238884.
- 20 H+ + 14 NADPH + acetyl-coa + 7 malonyl coa c24h33n7o19p3s => 6 h2o + 7 co2 + 14 NADP+ + 8 CoA + hexadecanoate (n-c16:0) in the cytosol. b-ketoacyl synthetase (palmitate, n-C16:0) (EC 2.3.1.41, 2.3.1.85), encoded by Fasn or (Fasn and LOC100763438) or Elovl5 or Elovl2.
- H+ + gamma-linolenoyl-coa + malonyl coa c24h33n7o19p3s => co2 + CoA + 3-oxo-dihomo-gama-linolenoyl-coa in the cytosol. RE3103, encoded by Elovl4 or LOC100763438 or Elovl5 or Elovl2.
- H+ + linoleic coenzyme a + malonyl coa c24h33n7o19p3s => co2 + CoA + 3-oxoeicosa-cis,cis-11,14-dienoyl-coa in the cytosol. RE3161, encoded by Elovl4 or LOC100763438 or Elovl5 or Elovl2.
- H+ + NADPH + 3-oxoeicosa-cis,cis-11,14-dienoyl-coa <=> NADP+ + (3s)-hydroxy-eicosa-cis,cis-11,14-dienoyl coenzyme a in the cytosol. RE3162, no gene assigned.
- (3s)-hydroxy-eicosa-cis,cis-11,14-dienoyl coenzyme a <=> h2o + trans,cis,cis-2,11,14-eicosatrienoyl-coa in the cytosol. RE3163, no gene assigned.
- h2o + trans,cis,cis-2,11,14-eicosatrienoyl-coa => H+ + CoA + trans,cis,cis-2,11,14-eicosatrienoic acid in the cytosol. Hydrolysis of Trans, Cis, Cis-2, 11, 14-Eicosatrienoyl Coenzyme A to Trans, Cis, Cis-2, 11, 14-Eicosatrienoic Acid, encoded by LOC100753824 or Acot7 or Acot11 or Acot13.
- H+ + NADPH + trans,cis,cis-2,11,14-eicosatrienoyl-coa <=> NADP+ + cis,cis-11,14-eicosadienoyl-coa in the cytosol. RE3164, no gene assigned.
- atp c10h12n5o13p3 + CoA + 11z,14z-eicosadienoic acid <=> amp c10h12n5o7p + diphosphate + cis,cis-11,14-eicosadienoyl-coa in the cytosol. Long-Chain-Fatty-Acid Coenzyme A Ligase, encoded by Acsl4 or Acsbg1 or Acsl3 or Acsbg2 or Slc27a2 or Acsl1 or Acsl6 or Acsl5.
- h2o + cis,cis-11,14-eicosadienoyl-coa => H+ + CoA + 11z,14z-eicosadienoic acid in the cytosol. Palmitoyl Coenzyme A Hydrolase, encoded by LOC100753222 or LOC100753824 or Acot7 or Baat or LOC100756541 or Them5 or Them4 or LOC100772859 or LOC100773433 or LOC118238884.
- H+ + dihomo-gamma-linolenyl coenzyme a + malonyl coa c24h33n7o19p3s => co2 + CoA + 3-oxo-docosa-cis,cis,cis-10,13,16-trienoyl-coa in the cytosol. RE3165, encoded by Elovl4 or LOC100763438 or Elovl5 or Elovl2.
- H+ + NADPH + 3-oxo-docosa-cis,cis,cis-10,13,16-trienoyl-coa <=> NADP+ + 3(s)-hydroxy-10,13,16-all-cis-docosatrienoyl-coa in the cytosol. RE3166, no gene assigned.
- 3(s)-hydroxy-10,13,16-all-cis-docosatrienoyl-coa <=> h2o + trans,cis,cis,cis-2,10,13,16-docosatetraenoyl-coa in the cytosol. RE3167, no gene assigned.
- H+ + NADPH + trans,cis,cis,cis-2,10,13,16-docosatetraenoyl-coa <=> NADP+ + cis,cis,cis-10,13,16-docosatrienoyl-coa in the cytosol. RE3168, no gene assigned.
- atp c10h12n5o13p3 + CoA + 10z,13z,16z-docosatriynoic acid <=> amp c10h12n5o7p + diphosphate + cis,cis,cis-10,13,16-docosatrienoyl-coa in the cytosol. Long-Chain-Fatty-Acid Coenzyme A Ligase, encoded by Acsl4 or Acsbg1 or Acsl3 or Acsbg2 or Slc27a2 or Acsl1 or Acsl6 or Acsl5.
- h2o + cis,cis,cis-10,13,16-docosatrienoyl-coa => H+ + CoA + 10z,13z,16z-docosatriynoic acid in the cytosol. Palmitoyl Coenzyme A Hydrolase, encoded by LOC100753222 or LOC100753824 or Acot7 or Baat or LOC100756541 or Them5 or Them4 or LOC100772859 or LOC100773433 or LOC118238884.
- FAD + 9-octadecenoyl-coa; cis-9-octadecenoyl-coa => FADH2 + (2E,9Z)-octadecadienoyl-CoA(4-) in the mitochondrion. acyl-CoA dehydrogenase (n-9,C18:1), encoded by Acadl or Acadvl or Acad9.
- FAD => FADH2 in the mitochondrion. acyl-CoA dehydrogenase (n-3,C18:3), encoded by Acadl or Acadvl or Acad9.
- o2 => hydrogen peroxide in the peroxisome. acyl-CoA oxidase (n-3,C18:3), encoded by Acox1.
- o2 + eicosatetranoyl-coa; (8z,11z,14z,17z)-eicosatetraenoyl-coa => hydrogen peroxide + eicosa-2e,8z,11z,14z,17z-pentaenoyl-coa in the peroxisome. acyl-CoA oxidase (n-3,C20:4), encoded by Acox1.
- h2o + eicosa-2e,8z,11z,14z,17z-pentaenoyl-coa <=> 3(s)-hydroxy-all-cis-8,11,14,17-eicosatetraenoyl-coa in the peroxisome. 3-hydroxyacyl-CoA dehydratase (n-3,C20:4), encoded by Hsd17b4 or Ehhadh.
- NAD+ + 3(s)-hydroxy-all-cis-8,11,14,17-eicosatetraenoyl-coa => H+ + NADH + 3-oxo-eicosa-8,11,14,17-all-cis-tetraenoyl-coa in the peroxisome. 3-hydroxyacyl-CoA dehydrogenase (n-3,C20:4), encoded by Hsd17b4 or Ehhadh.
- CoA + 3-oxo-eicosa-8,11,14,17-all-cis-tetraenoyl-coa => acetyl-coa + stearidonyl coenzyme a in the peroxisome. acetyl-CoA C-acyltransferase (n-3,C20:4), encoded by LOC100754813 or LOC100753943.
- o2 + tetracosatetraenoyl coenzyme a => hydrogen peroxide + 2-trans-9,12,15,18-all-cis-tetracosapentaenoyl-coa in the peroxisome. acyl-CoA oxidase (n-6,C24:4), encoded by Acox1.
- h2o + 2-trans-9,12,15,18-all-cis-tetracosapentaenoyl-coa <=> 3(s)-hydroxy-tetracosa-12,15,18,21-all-cis-tetraenoyl-coa in the peroxisome. 3-hydroxyacyl-CoA dehydratase (n-6,C24:4), encoded by Hsd17b4 or Ehhadh.
- NAD+ + 3(s)-hydroxy-tetracosa-12,15,18,21-all-cis-tetraenoyl-coa => H+ + NADH + 3-oxo-tetracosa-9,12,15,18-all-cis-tetraenoyl-coa in the peroxisome. 3-hydroxyacyl-CoA dehydrogenase (n-6,C24:4), encoded by Hsd17b4 or Ehhadh.
- CoA + 3-oxo-tetracosa-9,12,15,18-all-cis-tetraenoyl-coa => acetyl-coa + adrenyl coenzyme a in the peroxisome. acetyl-CoA C-acyltransferase (n-6,C24:4), encoded by LOC100754813 or LOC100753943.
- o2 + tetracosapentaenoyl coenzyme a, n-6 => hydrogen peroxide + (6Z,9Z,12Z,15Z)-tetracosahexaenoyl-CoA in the peroxisome. acyl-CoA oxidase (n-6,C24:5), encoded by Acox1.
- h2o + (6Z,9Z,12Z,15Z)-tetracosahexaenoyl-CoA <=> (S)-3-hydroxy-(6Z,9Z,12Z,15Z,18Z)-tetracosapentaenoyl-CoA in the peroxisome. 3-hydroxyacyl-CoA dehydratase (n-6,C24:5), encoded by Hsd17b4 or Ehhadh.
- NAD+ + (S)-3-hydroxy-(6Z,9Z,12Z,15Z,18Z)-tetracosapentaenoyl-CoA => H+ + NADH + (6Z,9Z,12Z,15Z,18Z)-3-oxotetracosapentaenoyl-CoA(4-) in the peroxisome. 3-hydroxyacyl-CoA dehydrogenase (n-6,C24:5), encoded by Hsd17b4 or Ehhadh.
- CoA + (6Z,9Z,12Z,15Z,18Z)-3-oxotetracosapentaenoyl-CoA(4-) => acetyl-coa + docosa-4,7,10,13,16-pentaenoyl coenzyme a in the peroxisome. acetyl-CoA C-acyltransferase (n-6,C24:5), encoded by LOC100754813 or LOC100753943.
- h2o + trans-2-all-cis-6,9,12,15,18-tetracosahexaenoyl coenzyme a <=> (S)-3-hydroxy-(6Z,9Z,12Z,15Z,18Z)-tetracosapentaenoyl-CoA in the peroxisome. Enoyl Coenzyme A Hydratase, encoded by Ehhadh.
- o2 + tetracosahexaenoyl coenzyme a => hydrogen peroxide + coa molecule that has a modified version of the same 24-carbon fatty acid, with a hydroxyl group added at the third carbon position in the peroxisome. acyl-CoA oxidase (n-3,C24:6), encoded by Acox1.
- h2o + coa molecule that has a modified version of the same 24-carbon fatty acid, with a hydroxyl group added at the third carbon position <=> (3s)-hydroxy-tetracosa-6,9,12,15,18,21-all-cis-hexaenoyl coenzyme a in the peroxisome. 3-hydroxyacyl-CoA dehydratase (n-3,C24:6), encoded by Hsd17b4 or Ehhadh.
- NAD+ + (3s)-hydroxy-tetracosa-6,9,12,15,18,21-all-cis-hexaenoyl coenzyme a => H+ + NADH + 3-oxo-(6Z,9Z,12Z,15Z,18Z,21Z)-tetracosahexaenoyl-CoA in the peroxisome. 3-hydroxyacyl-CoA dehydrogenase (n-3,C24:6), encoded by Hsd17b4 or Ehhadh.
- CoA + 3-oxo-(6Z,9Z,12Z,15Z,18Z,21Z)-tetracosahexaenoyl-CoA => acetyl-coa + cervonyl coenzyme a in the peroxisome. acetyl-CoA C-acyltransferase (n-3,C24:6), encoded by LOC100754813 or LOC100753943.
- o2 + cervonyl coenzyme a => hydrogen peroxide + (2E,4Z,7Z,10Z,13Z,16Z,19Z)-docosaheptaenoyl-coenzyme A in the peroxisome. acyl-CoA oxidase (n-3,C22:6), encoded by Acox1.
- h2o + (2E,4Z,7Z,10Z,13Z,16Z,19Z)-docosaheptaenoyl-coenzyme A <=> 3(s)-hydroxy-docosa-7,10,13,16-all-cis-tetraenoyl-coa in the peroxisome. 3-hydroxyacyl-CoA dehydratase (n-3,C22:6), encoded by Hsd17b4 or Ehhadh.
- NAD+ + 3(s)-hydroxy-docosa-7,10,13,16-all-cis-tetraenoyl-coa => H+ + NADH + (7Z,10Z,13Z,16Z)-3-oxodocosatetraenoyl-CoA(4-) in the peroxisome. 3-hydroxyacyl-CoA dehydrogenase (n-3,C22:6), encoded by Hsd17b4 or Ehhadh.
- CoA + (7Z,10Z,13Z,16Z)-3-oxodocosatetraenoyl-CoA(4-) => acetyl-coa + timnodonyl coenzyme a in the peroxisome. acetyl-CoA C-acyltransferase (n-3,C22:6), encoded by LOC100754813 or LOC100753943.
- h2o + o2 + CoA + NADPH + NAD+ + cervonyl coenzyme a => hydrogen peroxide + acetyl-coa + NADP+ + NADH + timnodonyl coenzyme a in the peroxisome. Beta oxidation of long chain fatty acid, encoded by Acox1 and (Hsd17b4 or Ehhadh) and (Scp2 or LOC100753943 or LOC100754813).
- h2o + trans-2-all-cis-6,9,12,15,18,21-tetracosaheptaenoyl coenzyme a <=> (3s)-hydroxy-tetracosa-6,9,12,15,18,21-all-cis-hexaenoyl coenzyme a in the peroxisome. Enoyl Coenzyme A Hydratase, encoded by Ehhadh.
- o2 + hexacosanoyl coa n c260coa c47h82n7o17p3s => hydrogen peroxide + trans-2,3-dehydrohexacosanoyl-coa in the peroxisome. acyl-CoA oxidase (n-C26:0), encoded by Acox1.
- h2o + trans-2,3-dehydrohexacosanoyl-coa <=> 3-hydroxyhexacosanoyl coa in the peroxisome. 3-hydroxyacyl-CoA dehydratase (n-C26:0), encoded by Hsd17b4 or Ehhadh.
- CoA + 3-hydroxyhexacosanoyl coa => acetyl-coa + Lignoceroyl coenzyme A in the peroxisome. acetyl-CoA C-acyltransferase (n-C26:0), encoded by LOC100754813 or LOC100753943.
- 2 h2o + 2 o2 + 2 CoA + 2 NAD+ + Lignoceroyl coenzyme A => 2 hydrogen peroxide + 2 H+ + 2 acetyl-coa + 2 NADH + arachidyl coenzyme a in the peroxisome. Beta Oxidation of Long Chain Fatty Acid, encoded by (Acox1 and Hsd17b4 and LOC100754813) or (LOC100754813 and Acox1 and Ehhadh) or (Acox1 and LOC100754813 and Ehhadh) or (Hsd17b4 and LOC100754813 and Acox1).
- h2o + o2 + CoA + NAD+ + arachidyl coenzyme a => hydrogen peroxide + H+ + acetyl-coa + NADH + stearoyl-coa (n-c18:0coa) in the peroxisome. Beta oxidation of long chain fatty acid, encoded by Ehhadh and Hsd17b4 and (Scp2 or LOC100753943 or LOC100754813).
- h2o + o2 + CoA + NAD+ + stearoyl-coa (n-c18:0coa) => hydrogen peroxide + H+ + acetyl-coa + NADH + palmitoyl-coa (n-c16:0coa) in the peroxisome. Beta oxidation of long chain fatty acid, encoded by Acox1 and (Hsd17b4 or Ehhadh) and (Scp2 or LOC100753943 or LOC100754813).
- o2 + palmitoyl-coa (n-c16:0coa) => hydrogen peroxide + trans-hexadec-2-enoyl-coa in the peroxisome. acyl-CoA oxidase (n-C16:0), encoded by Acox1.
- h2o + trans-hexadec-2-enoyl-coa <=> (s)-3-hydroxyhexadecanoyl-coa in the peroxisome. 3-hydroxyacyl-CoA dehydratase (n-C16:0), encoded by Ehhadh.
- NAD+ + (s)-3-hydroxyhexadecanoyl-coa => H+ + NADH + 3-oxohexadecanoyl-coa in the peroxisome. 3-hydroxyacyl-CoA dehydrogenase (n-C16:0), encoded by Hsd17b4 or Ehhadh.
- CoA + 3-oxohexadecanoyl-coa => acetyl-coa + tetradecanoyl-coa (n-c14:0coa) in the peroxisome. acetyl-CoA C-acyltransferase (n-C16:0) (EC 2.3.1.155, 2.3.1.16, 2.3.1.9), encoded by LOC100754813 or LOC100753943.
- o2 + tetradecanoyl-coa (n-c14:0coa) => hydrogen peroxide + (2e)-tetradecenoyl coenzyme a in the peroxisome. acyl-CoA oxidase (n-C14:0), encoded by Acox3 or Acox1.
- h2o + (2e)-tetradecenoyl coenzyme a <=> (s)-3-hydroxytetradecanoyl-coa in the peroxisome. 3-hydroxyacyl-CoA dehydratase (n-C14:0), encoded by Hsd17b4 or Ehhadh.
- NAD+ + (s)-3-hydroxytetradecanoyl-coa => H+ + NADH + 3-oxotetradecanoyl-coa in the peroxisome. 3-hydroxyacyl-CoA dehydrogenase (n-C14:0), encoded by Hsd17b4 or Ehhadh.
- CoA + 3-oxotetradecanoyl-coa => acetyl-coa + dodecanoyl-coa (n-c12:0coa) in the peroxisome. acetyl-CoA C-acyltransferase (n-C14:0) (EC 2.3.1.16, 2.3.1.9), encoded by LOC100754813 or LOC100753943.
- o2 + dodecanoyl-coa (n-c12:0coa) => hydrogen peroxide + trans-dodec-2-enoyl-coa in the peroxisome. acyl-CoA oxidase (n-C12:0), encoded by Acox3 or Acox1.
- h2o + CoA + NAD+ + trans-dodec-2-enoyl-coa => H+ + acetyl-coa + NADH + decanoyl-coa (n-c10:0coa) in the peroxisome. Fatty Acid Beta Xoidation (C12:1->C10), Peroxisomal, encoded by (Ehhadh or Ehhadh) and (Hsd17b4 or Ehhadh) and LOC100754813.
- h2o + decanoyl-coa (n-c10:0coa) => H+ + CoA + decanoate (n-c10:0) in the peroxisome. peroxisomal acyl-CoA thioesterase (C10:0), encoded by Them5 or LOC100773433.
- CoA + atp c10h12n5o13p3 + decanoate (n-c10:0) <=> diphosphate + amp c10h12n5o7p + decanoyl-coa (n-c10:0coa) in the peroxisome. Fatty acid CoA ligase decanoate peroxisomal (EC 6.2.1.3), encoded by Mecr.
- o2 + decanoyl-coa (n-c10:0coa) => hydrogen peroxide + trans-dec-2-enoyl-coa in the peroxisome. acyl-CoA oxidase (n-C10:0), encoded by Acox3 or Acox1.
- h2o + trans-dec-2-enoyl-coa <=> (s)-3-hydroxydecanoyl-coa in the peroxisome. 3-hydroxyacyl-CoA dehydratase (n-C10:0), encoded by Ehhadh.
- NAD+ + (s)-3-hydroxydecanoyl-coa => H+ + NADH + 3-oxodecanoyl-coa in the peroxisome. (S)-Hydroxydecanoyl-CoA:NAD+ oxidoreductase Fatty acid elongation in mitochondria / Fatty acid metabolism EC:1.1.1.211 EC:1.1.1.35, encoded by Ehhadh.
- CoA + 3-oxodecanoyl-coa => acetyl-coa + octanoyl-coa (n-c8:0coa) in the peroxisome. acetyl-CoA C-acyltransferase (n-C10:0) (EC 2.3.1.16, 2.3.1.9), encoded by LOC100754813 or LOC100753943.
- h2o + trans-dodec-2-enoyl-coa <=> (s)-3-hydroxydodecanoyl-coa in the peroxisome. 3-hydroxyacyl-CoA dehydratase (n-C12:0), encoded by Ehhadh.
- NAD+ + (s)-3-hydroxydodecanoyl-coa => H+ + NADH + 3-oxododecanoyl-coa in the peroxisome. 3-hydroxyacyl-CoA dehydrogenase (n-C12:0), encoded by Hsd17b4 or Ehhadh.
- CoA + 3-oxododecanoyl-coa => acetyl-coa + decanoyl-coa (n-c10:0coa) in the peroxisome. acetyl-CoA C-acyltransferase (n-C12:0) (EC 2.3.1.9), encoded by LOC100754813 or LOC100753943.
- h2o + tetradecanoyl-coa (n-c14:0coa) => H+ + CoA + tetradecanoate (n-c14:0) in the peroxisome. peroxisomal acyl-CoA thioesterase (C14:0), encoded by Them5 or LOC100773433.
- CoA + atp c10h12n5o13p3 + tetradecanoate (n-c14:0) => diphosphate + amp c10h12n5o7p + tetradecanoyl-coa (n-c14:0coa) in the peroxisome. fatty-acid--CoA ligase (n-C14:0), encoded by Acsl3.
- h2o + palmitoyl-coa (n-c16:0coa) => H+ + CoA + hexadecanoate (n-c16:0) in the peroxisome. peroxisomal acyl-CoA thioesterase (C16:0) (EC 3.1.2.2, 3.1.2.22), encoded by LOC100761464 or LOC100772859 or LOC100773723 or LOC100753522 or LOC100753222 or Ppt1 or Ppt2.
- CoA + atp c10h12n5o13p3 + hexadecanoate (n-c16:0) => diphosphate + amp c10h12n5o7p + palmitoyl-coa (n-c16:0coa) in the peroxisome. fatty-acid--CoA ligase (n-C16:0), encoded by Acsl1 or Acsl3 or Acsbg1 or Acsl4 or Acsl6 or LOC100772169 or Acsbg2 or Acsl5 or LOC100773414 or Slc27a3.
- l-carnitine + palmitoyl-coa (n-c16:0coa) <=> CoA + L-Palmitoylcarnitine in the peroxisome. Palmitoyl-CoA:L-carnitine O-palmitoyltransferase Fatty acid metabolism EC:2.3.1.21, no gene assigned.
- o2 + stearoyl-coa (n-c18:0coa) => hydrogen peroxide + trans-octadec-2-enoyl-coa in the peroxisome. acyl-CoA oxidase (n-C18:0), encoded by Acox1.
- h2o + trans-octadec-2-enoyl-coa => H+ + CoA + elaidate in the peroxisome. peroxisomal acyl-CoA thioesterase (C18:12), encoded by Them5 or LOC100773433.
- CoA + atp c10h12n5o13p3 + elaidate => diphosphate + amp c10h12n5o7p + trans-octadec-2-enoyl-coa in the peroxisome. fatty-acid--CoA ligase (n-C18:13), encoded by Acsl1 or Acsl3 or Acsl4 or Acsl5 or Acsl6 or Acsbg1 or Acsbg2 or LOC100773414.
- h2o + trans-octadec-2-enoyl-coa <=> 3-hydroxyoctadecanoyl-coa(4-) in the peroxisome. 3-hydroxyacyl-CoA dehydratase (n-C18:0), encoded by Hsd17b4 or Ehhadh.
- NAD+ + 3-hydroxyoctadecanoyl-coa(4-) => H+ + NADH + 3-oxooctadecanoyl-coa(4-) in the peroxisome. 3-hydroxyacyl-CoA dehydrogenase (n-C18:0), encoded by Hsd17b4 or Ehhadh.
- CoA + 3-oxooctadecanoyl-coa(4-) => acetyl-coa + palmitoyl-coa (n-c16:0coa) in the peroxisome. acetyl-CoA C-acyltransferase (n-C18:0), encoded by LOC100754813 or LOC100753943.
- h2o + stearoyl-coa (n-c18:0coa) => H+ + CoA + octadecanoate (n-c18:0) in the peroxisome. peroxisomal acyl-CoA thioesterase (C18:0), encoded by LOC100761464 or LOC100772859 or LOC100773723 or LOC100753522 or LOC100773433 or Baat.
- CoA + atp c10h12n5o13p3 + octadecanoate (n-c18:0) => diphosphate + amp c10h12n5o7p + stearoyl-coa (n-c18:0coa) in the peroxisome. fatty-acid--CoA ligase (n-C18:0), encoded by Acsl1 or Acsl3 or Acsl4 or Acsl5 or Acsl6 or Acsbg1 or Acsbg2 or LOC100773414.
- o2 + arachidyl coenzyme a => hydrogen peroxide + trans-2-icosenoyl-CoA(4-) in the peroxisome. acyl-CoA oxidase (n-C20:0), encoded by Acox1.
- h2o + trans-2-icosenoyl-CoA(4-) <=> 3-hydroxyeicosanoyl-coa (4-) in the peroxisome. 3-hydroxyacyl-CoA dehydratase (n-C20:0), encoded by Hsd17b4 or Ehhadh.
- NAD+ + 3-hydroxyeicosanoyl-coa (4-) => H+ + NADH + 3-oxoicosanoyl-coa(4-) in the peroxisome. 3-hydroxyacyl-CoA dehydrogenase (n-C20:0), encoded by Hsd17b4 or Ehhadh.
- CoA + 3-oxoicosanoyl-coa(4-) => acetyl-coa + stearoyl-coa (n-c18:0coa) in the peroxisome. acetyl-CoA C-acyltransferase (n-C20:0), encoded by LOC100754813 or LOC100753943.
- h2o + arachidyl coenzyme a => H+ + CoA + arachidate in the peroxisome. peroxisomal acyl-CoA thioesterase (C20:0), encoded by LOC100761464 or LOC100772859 or LOC100773723 or LOC100753522 or Ppt1 or LOC100773433.
- CoA + atp c10h12n5o13p3 + arachidate => diphosphate + amp c10h12n5o7p + arachidyl coenzyme a in the peroxisome. fatty-acid--CoA ligase (n-C20:0), encoded by Acsl1 or Acsl3 or Acsl4 or Acsl5 or Acsl6 or Acsbg2 or LOC100773414.
- h2o + o2 + CoA + NAD+ + Lignoceroyl coenzyme A => hydrogen peroxide + H+ + acetyl-coa + NADH + docosanoyl coenzyme a in the peroxisome. Beta oxidation of long chain fatty acid, encoded by Acox1 and (Hsd17b4 or Ehhadh) and (Scp2 or LOC100753943 or LOC100754813).
- h2o + o2 + CoA + NAD+ + docosanoyl coenzyme a => hydrogen peroxide + H+ + acetyl-coa + NADH + arachidyl coenzyme a in the peroxisome. Beta oxidation of long chain fatty acid, encoded by Acox1 and (Hsd17b4 or Ehhadh) and (Scp2 or LOC100753943 or LOC100754813).
- o2 + docosanoyl coenzyme a => hydrogen peroxide + (2e)-docosenoyl coenzyme a in the peroxisome. acyl-CoA oxidase (n-C22:0), encoded by Acox1.
- h2o + (2e)-docosenoyl coenzyme a <=> 3-hydroxydocosanoyl-coa (4-) in the peroxisome. 3-hydroxyacyl-CoA dehydratase (n-C22:0), encoded by Hsd17b4 or Ehhadh.
- NAD+ + 3-hydroxydocosanoyl-coa (4-) => H+ + NADH + 3-oxodocosanoyl-coa(4-) in the peroxisome. 3-hydroxyacyl-CoA dehydrogenase (n-C22:0), encoded by Hsd17b4 or Ehhadh.
- CoA + 3-oxodocosanoyl-coa(4-) => acetyl-coa + arachidyl coenzyme a in the peroxisome. acetyl-CoA C-acyltransferase (n-C22:0), encoded by LOC100754813 or LOC100753943.
- h2o + docosanoyl coenzyme a => H+ + CoA + behenate, docosanoate in the peroxisome. peroxisomal acyl-CoA thioesterase (C22:0), encoded by LOC100761464 or LOC100772859 or LOC100773723 or LOC100753522 or LOC100773433 or Baat.
- CoA + atp c10h12n5o13p3 + behenate, docosanoate => diphosphate + amp c10h12n5o7p + docosanoyl coenzyme a in the peroxisome. fatty-acid--CoA ligase (n-C22:0), encoded by Acsl1 or Acsl3 or Slc27a2 or Slc27a2 or Acsl4 or Acsl6 or LOC100772169 or Acsbg2 or Acsl5 or LOC100773414.
- o2 + Lignoceroyl coenzyme A => hydrogen peroxide + (2e)-tetracosenoyl-coa in the peroxisome. acyl-CoA oxidase (n-C24:0), encoded by Acox1.
- h2o + (2e)-tetracosenoyl-coa <=> 3-hydroxytetracosanoyl-coa in the peroxisome. 3-hydroxyacyl-CoA dehydratase (n-C24:0), encoded by Hsd17b4 or Ehhadh.
- NAD+ + 3-hydroxytetracosanoyl-coa => H+ + NADH + 3-oxotetracosanoyl-coa in the peroxisome. 3-hydroxyacyl-CoA dehydrogenase (n-C24:0), encoded by Hsd17b4 or Ehhadh.
- CoA + 3-oxotetracosanoyl-coa => acetyl-coa + docosanoyl coenzyme a in the peroxisome. acetyl-CoA C-acyltransferase (n-C24:0), encoded by LOC100754813 or LOC100753943.
- h2o + Lignoceroyl coenzyme A => H+ + CoA + lignocerate; tetracosanoic acid in the peroxisome. peroxisomal acyl-CoA thioesterase (C24:0), encoded by LOC100761464 or LOC100772859 or LOC100773723 or LOC100753522 or LOC100773433 or Baat.
- CoA + atp c10h12n5o13p3 + lignocerate; tetracosanoic acid => diphosphate + amp c10h12n5o7p + Lignoceroyl coenzyme A in the peroxisome. fatty-acid--CoA ligase (n-C24:0), encoded by Acsf3 or Slc27a1 or Acsbg2 or LOC100773414 or Slc27a2 or Slc27a3 or Slc27a4 or Slc27a5 or Slc27a6.
- h2o + 9-octadecenoyl-coa; cis-9-octadecenoyl-coa => H+ + CoA + octadecenoate (n-c18:1) in the cytosol. acyl-coenzyme A thioesterase (n-C18:1CoA), encoded by Acot7 or Acot11 or Acot13 or Acot12 or Them4.
- h2o + 9-octadecenoyl-coa; cis-9-octadecenoyl-coa => CoA + H+ + octadecenoate (n-c18:1); cis-9-octadecenoate in the mitochondrion. mitochondrial acyl-CoA thioesterase (C18:1), encoded by Acot7 or Acot11 or Acot13 or Them4 or Them5.
- h2o + NAD+ + pristanal c => 2 H+ + NADH + pristanic acid in the cytosol. aldehyde dehydrogenase (pristanal, NAD), encoded by LOC100757658.
- atp c10h12n5o13p3 + CoA + pristanic acid => amp c10h12n5o7p + diphosphate + pristanoyl-coa; 2,6,10,14-tetramethylpentadecanoyl-coa in the cytosol. fatty-acid--CoA ligase, encoded by Slc27a2.
- c8:1fatty acyl-carnitine, derived from c18:4 [peroxisome] => c8:1fatty acyl-carnitine, derived from c18:4 [cytosol]. Beta oxidation of fatty acid, no gene assigned.
- c8:1fatty acyl-carnitine, derived from c18:4 [cytosol] => c8:1fatty acyl-carnitine, derived from c18:4 [mitochondrion]. Beta oxidation of fatty acid, encoded by Slc25a20.
- acetyl-coa + l-carnitine <=> CoA + o acetylcarnitine c9h17no4 in the endoplasmic reticulum. carnitine O-acetyltransferase, endolasmic reticulum (EC 2.3.1.7), encoded by Crat.
- CoA + o acetylcarnitine c9h17no4 => acetyl-coa + l-carnitine in the mitochondrion. carnitine O-aceyltransferase, mitochondrial (EC 2.3.1.7), encoded by Crat.
- 2,6 dimethylheptanoyl carnitine [cytosol] => 2,6 dimethylheptanoyl carnitine [mitochondrion]. 2,6 dimethylheptanoyl crn transport, encoded by Slc25a20.
- CoA + 2,6 dimethylheptanoyl carnitine => l-carnitine + 2,6 dimethylheptanoyl-coa in the mitochondrion. carnitine fatty-acyl transferase (2,6 dimethylheptanoly carnitine), encoded by Cpt2.
- atp c10h12n5o13p3 [cytosol] + CoA [cytosol] + 13z)-13-docosenoic acid [extracellular space] => amp c10h12n5o7p [cytosol] + diphosphate [cytosol] + Docosenoyl-CoA [cytosol]. Absorption Or Uptake of 13-Docosenoic Acid into Cells, encoded by Slc27a1 or Slc27a2 or Slc27a3 or Slc27a4 or Slc27a5 or Slc27a6.
- CoA + atp c10h12n5o13p3 + trans-vaccenate => diphosphate + amp c10h12n5o7p + cis-vaccenoyl CoA in the peroxisome. fatty-acid--CoA ligase (n-C18:12), encoded by Acsl1 or Acsl3 or Acsl4 or Acsl5 or Acsl6 or Acsbg1 or Acsbg2 or LOC100773414.
- o2 + cis-vaccenoyl CoA => hydrogen peroxide + (2E,9Z)-octadecadienoyl-CoA(4-) in the peroxisome. Acyl Coenzyme A Oxidase, encoded by Acox3 or Acox1.
- CoA + atp c10h12n5o13p3 + 5,8,11,14,17-eicosapentenoic acid => diphosphate + amp c10h12n5o7p + timnodonyl coenzyme a in the peroxisome. fatty-acid--CoA ligase (n-C20:5), encoded by Acsl1 or Acsl3 or Acsl4 or Acsl6 or Acsbg1 or Acsbg2 or LOC100773414.
- atp c10h12n5o13p3 + CoA + phytanic acid => amp c10h12n5o7p + diphosphate + phytanoyl-coa(4-) in the cytosol. fatty-acid--CoA ligase (EC 6.2.1.24), encoded by Slc27a2 or Acsl1.
- CoA + atp c10h12n5o13p3 + cervonic acid, c22:6 n-3 => diphosphate + amp c10h12n5o7p + cervonyl coenzyme a in the peroxisome. fatty-acid--CoA ligase (n-C22:6), encoded by Acsl3 or Acsl1.
- CoA + atp c10h12n5o13p3 + butyrate (n-c4:0) => amp c10h12n5o7p + diphosphate + butanoyl-coa in the mitochondrion. fatty-acid--CoA ligase (butanoate), mitochondrial (EC 6.2.1.2), encoded by Acss3 or LOC100767739 or LOC100767354 or Acsm3.
- h2o + CoA + NAD+ + 2-trans-7-cis-decadienoyl-coa => H+ + acetyl-coa + NADH + 5-octenoyl coenzyme a in the peroxisome. Fatty Acid Beta Oxidation (C10:2->C8:1), Peroxisomal, encoded by Ehhadh and Hsd17b4 and LOC100754813.
- h2o + CoA + NAD+ + FAD + c13:0 fatty acyl-coa => acetyl-coa + H+ + NADH + FADH2 + c11:0 fatty acyl-coa in the mitochondrion. Beta oxidation of long chain fatty acid (odd chain), encoded by (Acadl or Acadm) and (Echs1 or Hadh) and Hadha and (Acaa2 or Hadhb).
- h2o + CoA + NAD+ + FAD + c11:0 fatty acyl-coa => acetyl-coa + H+ + NADH + FADH2 + c9:0 fatty acyl-coa in the mitochondrion. Beta oxidation of long chain fatty acid (odd chain), encoded by (Acadl or Acadm) and (Echs1 or Hadh or Hadha) and (Acaa2 or Hadhb).
- h2o + CoA + NAD+ + FAD + c9:0 fatty acyl-coa => acetyl-coa + H+ + NADH + FADH2 + c7:0 fatty acyl-coa in the mitochondrion. Beta oxidation of long chain fatty acid (odd chain), encoded by Acadm and Echs1 and Hadh and Acaa2.
- h2o + CoA + NAD+ + FAD + c7:0 fatty acyl-coa => acetyl-coa + H+ + NADH + FADH2 + c5:0 fatty acyl-coa in the mitochondrion. Beta oxidation of long chain fatty acid (odd chain), encoded by Acadm and Echs1 and Hadh and Acaa2.
- h2o + CoA + NAD+ + FAD + c5:0 fatty acyl-coa => acetyl-coa + H+ + NADH + FADH2 + propanoyl-coa in the mitochondrion. Beta oxidation of long chain fatty acid (odd chain), encoded by (Acads or Acadm or Acadsb or Acadl) and Hadha and Hadhb.
- CoA + atp c10h12n5o13p3 + hexadecanediocacid => amp c10h12n5o7p + diphosphate + hexadecanedioyl coenzyme a in the endoplasmic reticulum. Fatty Acid Activation (C16Dc), Endoplasmatic Reticulum, encoded by Acsl5.
- hexadecanedioyl coenzyme a [endoplasmic reticulum] => hexadecanedioyl coenzyme a [peroxisome]. Transport of Hexadecanedioyl Coa, encoded by Dbi.
- h2o + o2 + CoA + NAD+ + hexadecanedioyl coenzyme a => hydrogen peroxide + H+ + acetyl-coa + NADH + tetradecanedioyl coenzyme a in the peroxisome. Fatty Acid Beta Oxidation (C16Dc->C14Dc), Peroxisomal, encoded by Acox1 and Ehhadh and Hsd17b4 and LOC100754813.
- h2o + o2 + CoA + NAD+ + tetradecanedioyl coenzyme a => hydrogen peroxide + H+ + acetyl-coa + NADH + dodecanedioyl coenzyme a in the peroxisome. Fatty Acid Beta Oxidation (C14Dc->C12Dc), Peroxisomal, encoded by Acox1 and Ehhadh and Hsd17b4 and LOC100754813.
- h2o + o2 + CoA + NAD+ + dodecanedioyl coenzyme a => hydrogen peroxide + H+ + acetyl-coa + NADH + sebacoyl coenzyme a in the peroxisome. Fatty Acid Beta Oxidation (C12Dc->C10Dc), Peroxisomal, encoded by Acox1 and Ehhadh and Hsd17b4 and LOC100754813.
- h2o + o2 + sebacoyl coenzyme a => hydrogen peroxide + 3-hydroxy-sebacoyl coenzyme a in the peroxisome. Formation of 3-Hydroxy-Sebacoyl Coa, encoded by (Acox1 and Ech1) or (Acox1 and Ehhadh).
- h2o + 3-hydroxy-sebacoyl coenzyme a => H+ + CoA + 3-Hydroxydecanedioic acid in the peroxisome. Formation of 3-Hydroxy-Sebacic Acid, no gene assigned.
- h2o + o2 + CoA + NAD+ + sebacoyl coenzyme a => hydrogen peroxide + H+ + acetyl-coa + NADH + suberyl-coa; octadioyl-coa in the peroxisome. Fatty Acid Beta Oxidation (C10Dc->C8Dc), encoded by Acox1 and Ehhadh and Hsd17b4 and LOC100754813.
- h2o + o2 + suberyl-coa; octadioyl-coa => hydrogen peroxide + (S)-3-hydroxyoctanedioyl-CoA(5−) in the peroxisome. Formation of 3-Hydoxy-Suberyl Coa, encoded by (Acox1 and Ech1) or (Acox1 and Ehhadh).
- h2o + (S)-3-hydroxyoctanedioyl-CoA(5−) => H+ + CoA + 3-Hydroxysuberic acid in the peroxisome. Formation of 3-Hydoxy-Suberic Acid, no gene assigned.
- h2o + o2 + CoA + NAD+ + suberyl-coa; octadioyl-coa => hydrogen peroxide + H+ + acetyl-coa + NADH + adipoyl-coa; 5-carboxypentanoyl-coa in the peroxisome. Fatty Acid Beta Oxidation (C8Dc->C6Dc), Peroxisomal, encoded by Acox1 and Ehhadh and Hsd17b4 and LOC100754813.
- h2o + o2 + adipoyl-coa; 5-carboxypentanoyl-coa => hydrogen peroxide + 3-hydroxy-adipoyl coenzyme a in the peroxisome. Formation of 3-Hydroxy-Adipoyl Coa, encoded by (Acox1 and Ech1) or (Acox1 and Ehhadh).
- h2o + 3-hydroxy-adipoyl coenzyme a => H+ + CoA + 3-Hydroxy-Adipate in the peroxisome. Formation of 3-Hydroxy-Adipate, no gene assigned.
- h2o + o2 + CoA + NAD+ + adipoyl-coa; 5-carboxypentanoyl-coa => hydrogen peroxide + H+ + acetyl-coa + NADH + succinyl-coa in the peroxisome. Fatty Acid Beta Oxidation (C6Dc->C4Dc), Peroxisomal, encoded by Acox1 and Ehhadh and Hsd17b4 and LOC100754813.
- o2 + NADPH + hexadecanoate (n-c16:0) => h2o + NADP+ + omega hydroxy hexadecanoate (n-c16:0) in the endoplasmic reticulum. Fatty Acid Omega Oxidation (C16->W-Ohc16), Endoplasmatic Reticulum, encoded by LOC100773614 and LOC100761725.
- omega hydroxy hexadecanoate (n-c16:0) [endoplasmic reticulum] <=> omega hydroxy hexadecanoate (n-c16:0) [cytosol]. Transport of W-Hydroxypalmitic Acid by Diffusion, no gene assigned.
- h2o + 2 NAD+ + omega hydroxy hexadecanoate (n-c16:0) => 2 H+ + 2 NADH + hexadecanediocacid in the cytosol. Fatty Acid Omega Oxidation (W-Ohc16->C16Dc), encoded by (Adh5 and LOC100757658) or Adh7.
- h2o + o2 + CoA + NAD+ + tetracosatetraenoyl coenzyme a => hydrogen peroxide + H+ + acetyl-coa + NADH + adrenyl coenzyme a in the peroxisome. Beta oxidation of long chain fatty acid, encoded by Acox1 and (Hsd17b4 or Ehhadh) and (Scp2 or LOC100753943 or LOC100754813).
- h2o + o2 + CoA + NAD+ + tetracosapentaenoyl coenzyme a, n-3 => hydrogen peroxide + H+ + acetyl-coa + NADH + clupanodonyl coa in the peroxisome. Beta oxidation of long chain fatty acid, encoded by Acox1 and (Hsd17b4 or Ehhadh) and (Scp2 or LOC100753943 or LOC100754813).
- clupanodonyl coa + FAD => FADH2 + 2-trans-7,10,13,16,19-all-cis-docosahexaenoyl-coa in the peroxisome. acyl-CoA dehydrogenase (n-3,C22:5), encoded by Acox1.
- h2o + 2-trans-7,10,13,16,19-all-cis-docosahexaenoyl-coa <=> 3(s)-hydroxy-docosa-7,10,13,16,19-all-cis-pentaenoyl-coa in the peroxisome. 3-hydroxyacyl-CoA dehydratase (n-3,C22:5), encoded by Hsd17b4 or Ehhadh.
- NAD+ + 3(s)-hydroxy-docosa-7,10,13,16,19-all-cis-pentaenoyl-coa => H+ + NADH + 3-oxo-docosa-7,10,13,16,19-all-cis-pentaenoyl-coa in the peroxisome. 3-hydroxyacyl-CoA dehydrogenase (n-3,C22:5), encoded by Hsd17b4 or Ehhadh.
- CoA + 3-oxo-docosa-7,10,13,16,19-all-cis-pentaenoyl-coa => acetyl-coa + timnodonyl coenzyme a in the peroxisome. acetyl-CoA C-acyltransferase (n-3,C22:5), encoded by LOC100754813 or LOC100753943.
- o2 + H+ + NADH + clupanodonyl coa => 2 h2o + NAD+ + cervonyl coenzyme a in the peroxisome. fatty acyl-CoA desaturase (n-C22:5CoA -> n-C22:6CoA), encoded by Fads2 or Fads3.
- h2o + o2 + CoA + NAD+ + tetracosapentaenoyl coenzyme a, n-6 => hydrogen peroxide + H+ + acetyl-coa + NADH + docosa-4,7,10,13,16-pentaenoyl coenzyme a in the peroxisome. Beta oxidation of long chain fatty acid, encoded by Acox1 and (Hsd17b4 or Ehhadh) and (Scp2 or LOC100753943 or LOC100754813).